One subsystem of blankName (saracardoso/Metabolic_Models), a genome-scale metabolic model of Homo sapiens: 52 reactions and 48 genes.

- AKG + valine → 3-methyl-2-oxobutyrate + glutamate in the cytosol. MAR03747 (EC 2.6.1.42), encoded by BCAT1.
- 3-methyl-2-oxobutyrate + H+ + NADH ⇌ NAD+ + 2-Hydroxy-Isovalerate in the cytosol. Formation of 2-Hydroxy-Isovalerate (EC 1.1.1.27), encoded by (LDHB and LDHA) or LDHB or LDHA or UEVLD or LDHC or LDHAL6A or LDHAL6B. PMID 1429566.
- AKG + isoleucine → 2-oxo-3-methylvalerate + glutamate in the cytosol. MAR03777 (EC 2.6.1.42), encoded by BCAT1.
- 2-oxo-3-methylvalerate + H+ + NADH → NAD+ + 2-Hydroxy-3-Methyl-Valerate in the cytosol. Formation of 2-Hydroxy-3-Methyl-Valerate (EC 1.1.1.27), encoded by (LDHB and LDHA) or LDHB or LDHA or UEVLD or LDHC or LDHAL6A or LDHAL6B. PMID 1429566. Closed in the default model.
- 2-methyl-3-oxopropanoate + H2O + NAD+ → 2 H+ + methylmalonate + NADH in the cytosol. MAR04797 (EC 1.2.1.3), encoded by ALDH3A2 or ALDH2 or ALDH1B1 or ALDH9A1 or ALDH7A1. PMID 10947204, 10989432, 1527093, 16683190, 8120000, 8155713, 8634152, 9787093. Closed in the default model.
- AKG + leucine → 4-methyl-2-oxopentanoate + glutamate in the cytosol. MAR06923 (EC 2.6.1.42, 2.6.1.6), encoded by BCAT1.
- 4-methyl-2-oxopentanoate + O2 → beta-hydroxy-beta-methylbutyrate + CO2 in the cytosol. MAR06924 (EC 1.13.11.-), encoded by ALOXE3 or ALOX12B or IDO2. PMID 11027593, 11027593, 11027593, 11027593.
- 3-methylcrotonyl-CoA + ubiquinol ⇌ isovaleryl-CoA + ubiquinone in the mitochondria. MAR03769 (EC 1.3.8.4), encoded by IVD. PMID 3597357, 9214289.
- 3-methylcrotonyl-CoA + ATP + HCO3- → 3-methylglutaconyl-CoA + ADP + H+ + Pi in the mitochondria. MAR03773 (EC 6.4.1.4), encoded by MCCC1 and MCCC2. PMID 11401427.
- 3-methylglutaconyl-CoA + H2O ⇌ HMG-CoA in the mitochondria. MAR03775 (EC 4.2.1.18), encoded by AUH. PMID 3071703.
- 3-methylglutaconyl-CoA + H2O → CoA + H+ + 3-Methyl-Glutaconate in the mitochondria. Formation of 3-Methyl-Glutaconate, no gene assigned. PMID 7603789. Closed in the default model.
- 2-methyl-3-oxopropanoate + H2O + O2 → H+ + H2O2 + methylmalonate in the cytosol. MAR03790 (EC 1.2.3.1), encoded by AOX1. PMID 11569919, 16143537. Closed in the default model.
- glycine + phenylacetyl-CoA → CoA + H+ + Phenylacetylglycine_phacgly in the cytosol. Glycine N-Acyltransferase, Phenylacetate (EC 2.3.1.13), no gene assigned. Closed in the default model.
- H2O + HMG-CoA → CoA + H+ + 3-Hydroxy-3-Methyl-Glutarate in the cytosol. Formation of 3-Hydroxy-3-Methyl-Glutarate, no gene assigned. PMID 11755680, 20470824.
- H+ + NADPH + 3-Methyl-Glutaconate → NADP+ + 3-Methyl-Glutarate in the cytosol. Formation of 3-Methyl-Glutarate, no gene assigned. PMID 20882351, 21050883. Closed in the default model.
- H2O + 3-Hydroxyisovaleryl Coenzyme A → CoA + H+ + 3-Hydroxyisovaleric Acid in the mitochondria. Formation of 3-Hydroxy-Isovalerate, no gene assigned. PMID 4684367, 7116632. Closed in the default model.
- 2-methylacetoacetyl-CoA + CoA → acetyl-CoA + propanoyl-CoA in the mitochondria. MAR03206 (EC 2.3.1.16), encoded by HADHA and HADHB and ACAA2. PMID 10064897, 1121274, 15043762, 2575092, 6378901, 7958339.
- acetyl-CoA + isoleucine → CoA + H+ + Acetyl Isoleucine (Chemspider Id: 9964364) in the mitochondria. Acetylation of Isoleucine, no gene assigned. PMID 24816252. Closed in the default model.
- acetyl-CoA + leucine → CoA + H+ + N-Acetylleucine in the mitochondria. Acetylation of Leucine, no gene assigned. PMID 24816252. Closed in the default model.
- ATP + HCO3- + propanoyl-CoA → ADP + H+ + methylmalonyl-CoA + Pi in the mitochondria. MAR03208 (EC 6.4.1.3), encoded by PCCB and PCCA. PMID 2740237, 6765947.
- methylmalonyl-CoA → (R)-methylmalonyl-CoA in the mitochondria. MAR03213 (EC 5.1.99.1), encoded by MCEE. PMID 11481338, 2862845, 3071715, 13934211, 11481338.
- (R)-methylmalonyl-CoA → succinyl-CoA in the mitochondria. MAR03215 (EC 5.4.99.2), encoded by MMUT. PMID 2453061, 6124211, 9285782.
- H+ + methylmalonyl-CoA → CO2 + propanoyl-CoA in the mitochondria. MAR08787 (EC 4.1.1.9), encoded by MLYCD.
- propanoyl-CoA + ubiquinone → acrylyl-CoA + ubiquinol in the mitochondria. MAR03211 (EC 1.3.8.7), encoded by ACADM. PMID 10502673, 3597357, 4062874.
- AMP + H+ + propanoyl-CoA → CoA + propinol adenylate in the mitochondria. MAR03796 (EC 6.2.1.1, 6.2.1.17), encoded by ACSS3 or ACSS2 or ACSS1. PMID 10843999, 1924964, 2009071, 2884217, 7341659. Closed in the default model.
- H2O + methylmalonyl-CoA → CoA + H+ + methylmalonate in the mitochondria. (S)-Methylmalonyl Coenzyme A Hydrolase (EC 3.1.2.17), no gene assigned. PMID 3071714, 6885824. Closed in the default model.
- CoA + H+ + methylmalonate → (R)-methylmalonyl-CoA + H2O in the mitochondria. MAR03763 (EC 3.1.2.17, 1.2.1.18), encoded by ALDH6A1. PMID 3071714, 6885824.
- AKG + valine → 3-methyl-2-oxobutyrate + glutamate in the mitochondria. MAR03744 (EC 2.6.1.42), encoded by BCAT2. PMID 12234469, 12504794, 8938168, 9681479, 974100.
- 3-methyl-2-oxobutyrate + CoA + NAD+ → CO2 + isobutyryl-CoA + NADH in the mitochondria. MAR03748 (EC 1.2.1.25), encoded by BCKDHB and TMEM91 and BCKDHA.
- CoA + S-(2-methylpropanoyl)-dihydrolipoamide ⇌ dihydrolipoamide + isobutyryl-CoA in the mitochondria. MAR06417 (EC 2.3.1.168), encoded by DBT. PMID 9665099, 2699399, 9665099, 2699399.
- isobutyryl-CoA + ubiquinone → methacrylyl-CoA + ubiquinol in the mitochondria. MAR03751 (EC 1.3.8.1, 1.3.99.12), encoded by ACADS or ACADSB. PMID 12855692, 6401712, 6874697, 3597357.
- H2O + methacrylyl-CoA → 3-hydroxyisobutyryl-CoA in the mitochondria. MAR03753 (EC 4.2.1.17), encoded by HADHA and EHHADH and ECHS1. PMID 10671535, 12467702.
- 3-hydroxyisobutyryl-CoA + H2O → 3-hydroxyisobutyrate + CoA + H+ in the mitochondria. MAR03755 (EC 3.1.2.4), encoded by HIBCH. PMID 11580916, 8188708.
- 3-hydroxyisobutyrate + NAD+ → 2-methyl-3-oxopropanoate + H+ + NADH in the mitochondria. MAR03757 (EC 1.1.1.31, 1.1.1.35), encoded by HSD17B10 or HIBADH or HADH. PMID 10329704, 10989433, 16466957, 16794601, 6773478, 8313870, 8687463.
- 2-methyl-3-oxopropanoate + CoA + NAD+ → (R)-methylmalonyl-CoA + H+ + NADH in the mitochondria. MAR03761 (EC 1.2.1.18), encoded by ALDH6A1. PMID 10989432, 2768248.
- 2-methyl-3-oxopropanoate + CoA + NAD+ → CO2 + NADH + propanoyl-CoA in the mitochondria. MAR03795 (EC 1.2.1.27), encoded by ALDH6A1. PMID 10989432, 1527093, 2768248, 8120000.
- 2-methyl-3-oxopropanoate + glutamate ⇌ AKG + L-3-amino-isobutanoate in the mitochondria. MAR08088 (EC 2.6.1.22), encoded by ABAT.
- AKG + isoleucine → 2-oxo-3-methylvalerate + glutamate in the mitochondria. MAR03778 (EC 2.6.1.42), encoded by BCAT2. PMID 12234469, 12504794, 8938168, 9681479, 974100.
- 2-oxo-3-methylvalerate + H+ + lipoamide → CO2 + S-(2-methylbutanoyl)-dihydrolipoamide in the mitochondria. MAR06419 (EC 1.2.4.4), encoded by BCKDHB and TMEM91 and BCKDHA. PMID 11839747, 12387880, 15576032.
- CoA + S-(2-methylbutanoyl)-dihydrolipoamide → 2-methylbutyryl-CoA + dihydrolipoamide in the mitochondria. MAR06420 (EC 2.3.1.168), encoded by DBT. PMID 1943690.
- 2-methylbutyryl-CoA + ubiquinone ⇌ tiglyl-CoA + ubiquinol in the mitochondria. MAR03783 (EC 1.3.8.1, 1.3.99.12), encoded by ACADS or ACADSB. PMID 6401712.
- H2O + tiglyl-CoA → (S)-3-hydroxy-2-methylbutyryl-CoA in the mitochondria. MAR03785 (EC 4.2.1.17), encoded by HADHA and EHHADH and ECHS1. PMID 10671535, 12467702.
- (S)-3-hydroxy-2-methylbutyryl-CoA + NAD+ ⇌ 2-methylacetoacetyl-CoA + H+ + NADH in the mitochondria. MAR03823 (EC 1.1.1.178, 1.1.1.35), encoded by HSD17B10 or HADH. PMID 10329704, 7639524, 8687463.
- (S)-3-hydroxy-2-methylbutyryl-CoA + H2O → CoA + H+ + 2-Methyl-3-Hydroxy-Butyrate in the mitochondria. Formation of 2-Methyl-3-Hydroxy-Butyrate, no gene assigned. PMID 10755375, 1861461, 8487503. Closed in the default model.
- 2-oxo-3-methylvalerate + CoA + NAD+ → 2-methylbutyryl-CoA + CO2 + NADH in the mitochondria. MAR03780 (EC 1.2.1.25), encoded by BCKDHB and TMEM91 and BCKDHA.
- 2-methyl-3-oxopropanoate + glutamate ⇌ AKG + D-3-amino-isobutanoate in the mitochondria. MAR03792 (EC 2.6.1.22, 2.6.1.40), encoded by AGXT2 or ABAT. PMID 5773299.
- AKG + leucine → 4-methyl-2-oxopentanoate + glutamate in the mitochondria. MAR03765 (EC 2.6.1.42, 2.6.1.6), encoded by BCAT2. PMID 12234469, 12504794, 8938168, 9681479, 974100.
- 4-methyl-2-oxopentanoate + H+ + lipoamide → CO2 + S-(3-methylbutanoyl)-dihydrolipoamide in the mitochondria. MAR06421 (EC 1.2.4.4), encoded by BCKDHB and TMEM91 and BCKDHA. PMID 11839747, 12387880, 15576032.
- CoA + S-(3-methylbutanoyl)-dihydrolipoamide → dihydrolipoamide + isovaleryl-CoA in the mitochondria. MAR06422 (EC 2.3.1.168), encoded by DBT. PMID 1943690.
- 4-methyl-2-oxopentanoate + CoA + NAD+ → CO2 + isovaleryl-CoA + NADH in the mitochondria. MAR03767 (EC 1.2.1.25), encoded by BCKDHB and TMEM91 and BCKDHA.
- 2-methyl-3-oxopropanoate + H2O + NAD+ → 2 H+ + methylmalonate + NADH in the mitochondria. MAR03759 (EC 1.2.1.3, 1.2.3.1), encoded by ALDH3A2 or ALDH2 or ALDH1B1 or AOX1 or ALDH9A1 or ALDH7A1. PMID 10947204, 10989432, 1527093, 16683190, 8120000, 8155713, 8634152, 9787093. Closed in the default model.
- 3-methyl-2-oxobutyrate + H+ + lipoamide → CO2 + S-(2-methylpropanoyl)-dihydrolipoamide in the mitochondria. MAR06416 (EC 1.2.4.4), encoded by BCKDHB and TMEM91 and BCKDHA. PMID 11839747, 12387880, 15576032.

Subsystem: Valine, leucine, and isoleucine metabolism